Pathway: Phosphotransferase system (PTS) - Corynebacterium diphtheriae NCTC11397
KEGG pathway cdip02060
Organism: Corynebacterium diphtheriae NCTC11397 (Prokaryotes > Bacteria > Actinomycetota > Corynebacterium)
Projected from a reference pathway through KEGG orthologs, so not all of it need apply to this organism.
Class: Environmental Information Processing > Membrane transport

Interactions and regulation (reference wiring, genes placed by orthology)
* Key: -> activation, -| inhibition, => induced expression, =| repressed expression, --- binding, -+- dissociation, ..> indirect effect, -/- lost interaction, ... state change.
* ptsI -> ptsH (phosphorylation)
* ptsH -> ptsG; the complex of ulaA_2 + ulaC (phosphorylation)
* ptsG is linked to Arbutin 6-phosphate/Salicin 6-phosphate (relation type not given)
* The complex of ulaA_2 + ulaC is linked to L-Ascorbate 6-phosphate (relation type not given)
* ptsH -> ptsF_1 (phosphorylation)
* fruK is linked to beta-D-Fructose 1,6-bisphosphate (relation type not given)
* Arbutin/Salicin is linked to ptsG (relation type not given)
* Ascorbate is linked to the complex of ulaA_2 + ulaC (relation type not given)

Genes
* ptsI (ERS451417_01450): phosphoenolpyruvate:sugar phosphotransferase system enzyme I (PTS system) [K08483; EC 2.7.3.9]
* ptsH (ERS451417_01458): phosphocarrier protein Hpr [K02784]
* ptsG (ERS451417_01144): PTS system%2C glucose-specific IIABC component [K02757; EC 2.7.1.-]
* ulaC (ERS451417_02358): putative phosphotransferase system protein [K02821; EC 2.7.1.194]
* ulaA_2 (ERS451417_02359): PTS system ascorbate-specific transporter subunit IIC [K03475]
* ptsF_1 (ERS451417_01454): fructose specific PTS system component [K02769; EC 2.7.1.202]
* fruK (ERS451417_01452): phosphofructokinase [K00882; EC 2.7.1.56]
